One subsystem of AGORA2 Clostridium sp M62 1, a genome-scale metabolic model of Clostridium sp M62 1, version 2.01: 6 reactions and 6 genes.

- Citrate => Acetate + Oxaloacetate in the cytosol. Citrate Lyase (EC 4.1.3.6), encoded by 411486.3.peg.126 and 411486.3.peg.127 and 411486.3.peg.128.
- ATP + Oxaloacetate <=> ADP + CO2 + Phosphoenolpyruvate in the cytosol. phosphoenolpyruvate carboxykinase (EC 4.1.1.49), encoded by 411486.3.peg.1282 and 411486.3.peg.1283.
- L-malate + NAD+ => CO2 + NADH + Pyruvate in the cytosol. malic enzyme (NAD) (EC 1.1.1.38), encoded by 411486.3.peg.389.
- FADH2 + Ubiquinone-8 <=> FAD + Ubiquinol-8 in the cytosol. succinate dehyrdogenase (EC 1.3.99.1), no gene assigned.
- Fumarate + Ubiquinol-8 => Ubiquinone-8 + Succinate in the cytosol. fumarate reductase (EC 1.3.99.1), no gene assigned.
- FAD + Succinate <=> FADH2 + Fumarate in the cytosol. succinate dehydrogenase (EC 1.3.5.2), no gene assigned.

Genes: 411486.3.peg.126, 411486.3.peg.127, 411486.3.peg.128, 411486.3.peg.389, 411486.3.peg.1282, 411486.3.peg.1283

Subsystem: Citric acid cycle